AGORA2 Escherichia coli KTE205: Vitamin B12 metabolism
Organism: Escherichia coli KTE205
20 reactions and 13 genes.

1. adenosylcobinamide-phosphate synthase (ADCPS1), EC 6.3.1.10
   adenosyl-cobyric acid + 1-Aminopropan-2-ol + ATP → Adenosyl cobinamide + ADP + proton + hydrogenphosphate  (cytosol)
   Genes: 1181751.3.1032.peg

2. Adenosyl cobinamide kinase (ADOCBIK), EC 2.7.1.156
   Adenosyl cobinamide + ATP → Adenosyl cobinamide phosphate + ADP + proton  (cytosol)
   Genes: A15K_RS15000 or (WP_001540672.1 or A15K_RS00730)

3. Adenosyl cobinamide phosphate guanyltransferase (ACBIPGT), EC 2.7.1.156
   Adenosyl cobinamide phosphate + GTP + proton → Adenosine-GDP-cobinamide + Diphosphate  (cytosol)
   Genes: 1181751.3.2082_35.peg

4. Adenosylcobalamin 5-phosphate synthase (ADOCBLS), EC 3.1.3.73
   Adenosine-GDP-cobinamide + N1-(alpha-D-ribosyl)-5,6-dimethylbenzimidazole → Adenosylcobalamin + GMP + proton  (cytosol)
   Genes: 1181751.3.2081_37.peg

5. cob(I)alamin adenosyltransferase (CBLAT), EC 2.5.1.17
   ATP + Cob(I)alamin + proton ⇌ Adenosylcobalamin + triphosphate(5-)  (cytosol)

6. Cobinamide adenyltransferase (CBIAT), EC 2.5.1.17
   ATP + Cobinamide + proton ⇌ Adenosyl cobinamide + triphosphate(5-)  (cytosol)
   Genes: A15K_RS18540

7. Adenosyl cobinamide kinase (GTP) (ADOCBIK2), EC 2.7.1.156
   Adenosyl cobinamide + GTP → Adenosyl cobinamide phosphate + GDP + proton  (cytosol)
   Genes: A15K_RS15000 or (A15K_RS00730 or WP_001540672.1)

8. adenosylcobinamide-phosphate synthase (ADCPS2), EC 6.3.1.10
   adenosyl-cobyric acid + D-1-Aminopropan-2-ol O-phosphate + ATP → Adenosyl cobinamide phosphate + ADP + proton + hydrogenphosphate  (cytosol)
   Genes: 1181751.3.1032.peg

9. precorrin-4 C11-methyltransferase (CPC4MT), EC 2.1.1.133
   S-Adenosyl-L-methionine + cobalt-precorrin 4 → S-Adenosyl-L-homocysteine + cobalt-precorrin 5 + proton  (cytosol)

10. S adenosyl L methionine precorrin 1 C methyltransferase (P1CM)
   S-Adenosyl-L-methionine + Precorrin 1 ⇌ S-Adenosyl-L-homocysteine + dihydrosirohydrochlorin  (cytosol)
   Genes: A15K_RS07115

11. S adenosyl L methionine uroporphyrinogen III C methyltransferase (UPP3MT3)
   S-Adenosyl-L-methionine + Uroporphyrinogen III ⇌ S-Adenosyl-L-homocysteine + proton + Precorrin 1  (cytosol)
   Genes: A15K_RS07115

12. sirohydrochlorin dehydrogenase (NAD) (SHCHD2), EC 1.3.1.76, 2.1.1.107
   dihydrosirohydrochlorin + Nicotinamide adenine dinucleotide → proton + Nicotinamide adenine dinucleotide - reduced + sirohydrochlorin  (cytosol)
   Genes: 1181751.3.3768_1_2.peg or 1181751.3.3768_1_2.peg

13. sirohydrochlorin ferrochelatase (SHCHF), EC 2.1.1.107, 1.3.1.76, 4.99.1.4
   Fe2+ + sirohydrochlorin → 3 proton + Siroheme  (cytosol)
   Genes: A15K_RS07115

14. precorrin-5 C1-methyltransferase (CPC5MT), EC 2.1.1.-
   S-Adenosyl-L-methionine + cobalt-precorrin 5 + Water → Acetaldehyde + S-Adenosyl-L-homocysteine + cobalt-precorrin 6 + proton  (cytosol)

15. Oxygen Independent coproporphyrinogen-III oxidase (CPPPGO2), EC 1.3.99.22
   2 S-Adenosyl-L-methionine + Coproporphyrinogen III → 2 Carbon dioxide + 2 5-Deoxyadenosine + 2 L-methionine + Protoporphyrinogen IX  (cytosol)
   Genes: A15K_RS04465

16. protoporphyrinogen oxidase (anaerobic) (PPPGO3), EC 1.3.3.4
   3 Fumarate + Protoporphyrinogen IX → Protoporphyrin + 3 Succinate  (cytosol)
   Genes: A15K_RS04525

17. cob(II)yrinic acid a,c-diamide reductase (CYRDAR), EC 1.16.8.1
   2 Cob(II)yrinate a,c diamide + Nicotinamide adenine dinucleotide - reduced → 2 Cob(I)yrinate a,c diamide + proton + Nicotinamide adenine dinucleotide  (cytosol)

18. cob(I)yrinic acid a,c-diamide adenosyltransferase (CYRDAAT), EC 2.5.1.17
   ATP + Cob(I)yrinate a,c diamide + proton → Adenosyl cobyrinate diamide + triphosphate(5-)  (cytosol)
   Genes: 1181751.3.1334_29.peg

19. L threonine kinase (LTHRK), EC 2.7.1.177
   ATP + L-threonine → ADP + proton + L-Threonine O-3-phosphate  (cytosol)

20. alpha-ribazole 5-phosphate phosphatase (RZ5PP), EC 3.1.3.-
   N1-(5-Phospho-alpha-D-ribosyl)-5,6-dimethylbenzimidazole + Water → hydrogenphosphate + N1-(alpha-D-ribosyl)-5,6-dimethylbenzimidazole  (cytosol)
   Genes: A15K_RS22015

Genes: 1181751.3.2082_35.peg, 1181751.3.1032.peg, A15K_RS15000, WP_001540672.1, A15K_RS00730, 1181751.3.2081_37.peg, A15K_RS18540, A15K_RS04465, 1181751.3.1334_29.peg, A15K_RS07115, A15K_RS04525, A15K_RS22015, 1181751.3.3768_1_2.peg